One subsystem of AGORA2 Campylobacter jejuni subsp jejuni 2008 894, a genome-scale metabolic model of Campylobacter jejuni subsp jejuni 2008 894, version 2.01: 6 reactions and 9 genes.

1. D-Fructose 1-Phosphate D-Glyceraldehyde-3-Phosphate-Lyase, EC 4.1.2.13
   D-Fructose 1-phosphate <=> Dihydroxyacetone phosphate + D-Glyceraldehyde  (cytosol)
   Genes: CJE146_RS06100

2. GDP-D-Mannose Dehydratase, EC 4.2.1.47
   GDP-alpha-D-mannose(2-) => GDP-4-dehydro-6-deoxy-alpha-D-mannose(2-) + H2O  (cytosol)
   Genes: CJE146_RS02270 or WP_002893028.1

3. GDP-L-Fucose Synthase, EC 1.1.1.271
   GDP-4-dehydro-6-deoxy-alpha-D-mannose(2-) + H+ + NADPH => GDP-L-fucose(2-) + NADP+  (cytosol)
   Genes: CJE146_RS02265

4. Phosphomannomutase, EC 5.4.2.8
   D-Mannose 1-phosphate <=> D-Mannose 6-phosphate  (cytosol)
   Genes: CJE146_RS02915

5. salicylaldehyde:NAD+ oxidoreductase
   H2O + NAD+ + Salicylaldehyde <=> 2 H+ + NADH + Salicylic acid, o-Hydroxybenzoic acid  (cytosol)
   Genes: CJE146_RS06200 or WP_002892247.1

6. xylose isomerase, EC 5.3.1.5
   D-glucose <=> D-Fructose  (cytosol)
   Genes: WP_002867077.1 or CJE146_RS02645

Genes: CJE146_RS06100, CJE146_RS02265, CJE146_RS02270, WP_002893028.1, CJE146_RS02915, CJE146_RS06200, WP_002892247.1, WP_002867077.1, CJE146_RS02645

Subsystem: Fructose and mannose metabolism